AGORA2 Salmonella enterica subsp enterica serovar Heidelberg str CFSAN00326: Sulfur metabolism
Organism: Salmonella enterica subsp enterica serovar Heidelberg str CFSAN00326
6 reactions and 8 genes.

1. Adenosine phosphosulfate reductase (Menaquinol), EC 1.8.4.8
   Menaquinol 8 + Phosphoadenosine phosphosulfate => 2 H+ + Menaquinone 8 + adenosine 3,5-bismonophosphate(4-) + Sulfite  (cytosol)
   Genes: 1182168.3.2702_12.peg

2. sulfite reductase (NADPH2), EC 1.8.1.2
   5 H+ + 3 NADPH + Sulfite => 3 H2O + Hydrogen sulfide + 3 NADP+  (cytosol)
   Genes: 1182168.3.2700_15.peg or 1182168.3.2701_14.peg

3. Thiosulfate Sulfurtransferase, EC 2.8.1.1
   hydrogen cyanide + thiosulfate(2-) <=> H+ + Sulfite + thiocyanate  (cytosol)
   Genes: CFSAN00326_RS30375

4. Sulfate adenyltransferase, EC 2.7.7.4
   ATP + GTP + H2O + sulfate => 5-adenylyl sulfate(2-) + GDP + phosphate + Diphosphate  (cytosol)
   Genes: CFSAN00326_RS36890 and CFSAN00326_RS36895

5. AMP,sulfite:thioredoxin-disulfide oxidoreductase(adenosine-5-phosphosulfate-forming), EC 1.8.4.10
   H2O + Phosphoadenosine phosphosulfate + Reduced thioredoxin => AMP + 2 H+ + phosphate + Sulfite + Oxidized thioredoxin  (cytosol)
   Genes: unknown gene and CFSAN00326_RS36835

6. Thioredoxin reductase (EC 1.8.1.9)
   H+ + NADPH + Oxidized thioredoxin <=> NADP+ + Reduced thioredoxin  (cytosol)
   Genes: CFSAN00326_RS27645